One subsystem of model (SysBioChalmers/EnzymeConstrained_humanModels), a genome-scale metabolic model of Homo sapiens: 14 reactions and 24 genes.

1. HMR_7128, EC 2.7.7.4
   ATP + H+ + selenate -> adenylylselenate + PPi  (cytosol)
   Genes: PAPSS1 or PAPSS2

2. HMR_7129, EC 2.7.1.25
   adenylylselenate + ATP -> 3-phosphoadenylylselenate + ADP + H+  (cytosol)
   Genes: PAPSS1 or PAPSS2

3. HMR_7130
   3-phosphoadenylylselenate + NADPH -> H+ + NADP+ + PAP + selenite  (cytosol)

4. HMR_7131, EC 1.8.1.9
   4 H+ + 3 NADPH + selenite <-> 3 H2O + 3 NADP+ + selenide  (cytosol)
   Genes: TXNRD2 or TXNRD3 or TXNRD1

5. HMR_7133, EC 4.4.1.16
   alanine + H+ + pyridoxal-phosphate + selenide <-> pyridoxine-phosphate + selenocysteine  (cytosol)
   Genes: SCLY

6. HMR_7134, EC 4.4.1.1
   H2O + selenocystathionine <-> 2-oxobutyrate + H+ + NH3 + selenocysteine  (cytosol)
   Genes: CTH

7. HMR_7137, EC 4.4.1.1
   H2O + selenomethionine <-> 2-oxobutyrate + H+ + methaneselenol + NH3  (cytosol)
   Genes: CTH

8. HMR_7140, EC 2.1.1.9
   H+ + SAH + se-methyl-L-selenocysteine <-> SAM + selenocysteine  (cytosol)

9. HMR_7135, EC 4.2.1.22
   H2O + selenocystathionine -> selenohomocysteine + serine  (cytosol)
   Genes: CBS

10. HMR_7136, EC 3.3.1.1
   H2O + se-adenosyl-L-selenohomocysteine <-> adenosine + selenohomocysteine  (cytosol)
   Genes: AHCY or AHCYL2 or AHCYL1

11. HMR_7138, EC 1.14.13.8
   H+ + NADPH + O2 + selenomethionine -> H2O + NADP+ + selenomethionine-se-oxide  (cytosol)
   Genes: FMO3 or FMO1 or FMO4 or FMO2 or FMO5
   Evidence: PMID 17173378, 15037206

12. HMR_7139, EC 2.5.1.6
   ATP + H2O + selenomethionine <-> Pi + PPi + se-adenosylselenomethionine  (cytosol)
   Genes: MAT2B or MAT1A or MAT2A

13. HMR_7141, EC 4.4.1.16
   H2O + se-methyl-L-selenocysteine -> H+ + methaneselenol + NH3 + pyruvate  (cytosol)
   Genes: SCLY

14. HMR_8640, EC 2.1.1.37
   DNA + se-adenosylselenomethionine -> DNA-5-methylcytosine + H+ + se-adenosyl-L-selenohomocysteine  (nucleus)
   Genes: DNMT3B or TRDMT1 or DNMT3A or DNMT1 or DNMT3L

Genes: PAPSS1, PAPSS2, TXNRD2, TXNRD3, TXNRD1, SCLY, CTH, CBS, AHCY, AHCYL2, AHCYL1, FMO3, FMO1, FMO4, FMO2, FMO5, MAT2B, MAT1A, MAT2A, DNMT3B, TRDMT1, DNMT3A, DNMT1, DNMT3L

Subsystem: Metabolism of other amino acids